Miscellaneous in Escherichia coli 2362 75
Subsystem of AGORA2 Escherichia coli 2362 75, a genome-scale metabolic model of Escherichia coli 2362 75, version 2.01. It holds 16 reactions and 32 genes.

1. ADP:alpha-D-aldose-1-phosphate adenylyltransferase (AAPAT)
   ADP + beta-L-Aldose 1-phosphate <=> ADP-aldose + phosphate  (cytosol)
   Genes: WP_001090368.1

2. Amide hydrolase (AMDH)
   Amide + H2O <=> R total + Ammonium  (cytosol)
   Genes: EC236275_RS18445 or WP_001314333.1

3. cyclic 2,3-diphosphoglycerate synthase (CSDPGS)
   2,3-bisphosphonato-D-glycerate(5-) + ATP + H+ <=> ADP + Cyclic 2,3-bisphospho-D-glycerate + phosphate  (cytosol)
   Genes: EC236275_RS20290 or WP_001219237.1

4. D-Glyceraldehyde 3-phosphate phosphatase (GLYALDPP)
   L-arginine + Glyceraldehyde 3-phosphate <=> H+ + L-N2-(2-Carboxyethyl)arginine + phosphate  (cytosol)
   Genes: EC236275_RS04670 or WP_000357259.1

5. Carboxylic Acid Dissociation (H2CO3D), EC 4.2.1.1
   CO2 + H2O <=> H+ + Bicarbonate  (cytosol)
   Genes: WP_000651599.1 or EC236275_RS14640

6. Peptidylproline Cis-Trans-Isomerase (HMR_9492), EC 5.2.1.8
   Peptidylproline-(Omega=0) <=> Peptidylproline-(Omega=180)  (cytosol)
   Genes: WP_000861331.1

7. Aminoacyl-tRNA Aminoacylhydrolase (HMR_9522), EC 3.1.1.29
   N-Substituted-Aminoacyl-tRNA + H2O => N-Substituted-Amino-Acid + tRNA  (cytosol)
   Genes: EC236275_RS00320

8. S-Adenosyl-L-Methionine:2- (3-Carboxy-3-Aminopropyl)-L-Histidine Methyltransferase (HMR_9549), EC 2.1.1.98
   Peptide-2-[3-Carboxy-3-(Methylammonio)Propyl]-L-Histidine + S-Adenosyl-L-homocysteine + H+ <=> Peptide-2-(3-Carboxy-3-Aminopropyl)-L-Histidine + S-Adenosyl-L-methionine  (cytosol)
   Genes: WP_000068706.1

9. alcohol:NAD+ oxidoreductase (OHNADOR)
   2-Hydroxymethylnaphthalene + NAD+ <=> 2-Naphthaldehyde + H+ + NADH  (cytosol)
   Genes: EC236275_RS19720 or EC236275_RS01350 or EC236275_RS21830 or WP_001058802.1 or WP_000234753.1 or WP_012578983.1 or EC236275_RS15840 or WP_000737368.1 or WP_000645206.1 or EC236275_RS13620 or EC236275_RS06470 or EC236275_RS00645

10. alcohol:NAD+ oxidoreductase (OHOR)
   1-Hydroxymethylnaphthalene + NAD+ <=> 1-Naphthaldehyde + H+ + NADH  (cytosol)
   Genes: EC236275_RS06470 or EC236275_RS00645 or WP_000737368.1 or WP_000645206.1 or EC236275_RS13620 or WP_012578983.1 or EC236275_RS15840 or WP_001058802.1 or WP_000234753.1 or EC236275_RS21830 or EC236275_RS01350 or EC236275_RS19720

11. Orthophosphoric-monoester phosphohydrolase (alkaline optimum) (OPMEPH)
   H2O + Phosphate monoester <=> H+ + alcohol + phosphate  (cytosol)
   Genes: WP_000114251.1

12. NAD+:peptide-diphthamide N-(ADP-D-ribosyl)transferase (PDT)
   NAD+ + Peptide diphthamide <=> H+ + Nicotinamide + Peptide N-(ADP-D-ribosyl)diphthamide  (cytosol)
   Genes: WP_000477811.1 or EC236275_RS15350

13. primary_alcohol:NAD+ oxidoreductase (POHNADOR)
   Primary alcohol + NAD+ <=> Aldehyde + H+ + NADH  (cytosol)
   Genes: EC236275_RS06470 or EC236275_RS00645 or WP_000737368.1 or EC236275_RS13620 or WP_000645206.1 or WP_012578983.1 or EC236275_RS15840 or WP_001058802.1 or WP_000234753.1 or EC236275_RS21830 or EC236275_RS01350 or EC236275_RS19720

14. [Acetyl-CoA carboxylase] phosphate phosphohydrolase (PPH)
   [Acetyl-CoA carboxylase] phosphate + H2O <=> [Acetyl-CoA carboxylase] + H+ + phosphate  (cytosol)
   Genes: WP_000057871.1 or WP_000482901.1

15. Peroxidase (Multiple Substrates) (PRDX), EC 1.11.1.21, 1.11.1.6, 1.11.1.7
   Hydrogen peroxide + methanol => formaldehyde + 2 H2O  (cytosol)
   Genes: (EC236275_RS11620 or EC236275_RS18370) or (EC236275_RS18370 or WP_001199145.1)

16. Secondary_alcohol:NAD+ oxidoreductase (SOHOR)
   Secondary alcohol + NAD+ <=> H+ + Ketone + NADH  (cytosol)
   Genes: EC236275_RS01350 or EC236275_RS21830 or WP_001058802.1 or WP_000234753.1 or EC236275_RS19720 or WP_000737368.1 or WP_000645206.1 or EC236275_RS13620 or EC236275_RS06470 or EC236275_RS00645 or WP_012578983.1 or EC236275_RS15840

Genes: WP_001090368.1, EC236275_RS18445, WP_001314333.1, EC236275_RS20290, WP_001219237.1, EC236275_RS04670, WP_000357259.1, WP_000651599.1, EC236275_RS14640, WP_000861331.1, EC236275_RS00320, WP_000068706.1, EC236275_RS19720, EC236275_RS01350, EC236275_RS21830, WP_001058802.1, WP_000234753.1, WP_012578983.1, EC236275_RS15840, WP_000737368.1, WP_000645206.1, EC236275_RS13620, EC236275_RS06470, EC236275_RS00645, WP_000114251.1, WP_000477811.1, EC236275_RS15350, WP_000057871.1, WP_000482901.1, EC236275_RS11620, EC236275_RS18370, WP_001199145.1